Lysine biosynthesis in Escherichia coli (strain B / BL21-DE3)
Subsystem of Path2Models BMID000000142338, a genome-scale metabolic model of Escherichia coli (strain B / BL21-DE3). It holds 16 reactions and 26 genes.
The model assigns no subsystems; reactions are grouped by the KEGG pathway of their KEGG reaction, so a group may be only a fragment of its pathway. Arrows are two-way because the pipeline did not curate directions.

- ATP + L-aspartate(1-) <-> 4-phosphonato-L-aspartic acid(2-) + ADP in the intracellular. ATP:L-aspartate 4-phosphotransferase (EC 2.7.2.4), encoded by ECD_00002 or ECD_03826 or ECD_03896 or MetaCyc_GIYE_2_MONOMER or MetaCyc_GIYE_3862_MONOMER or MetaCyc_GIYE_3944_MONOMER.
- H(+) + 4-phosphonato-L-aspartic acid(2-) + NADPH <-> L-aspartate 4-semialdehyde + NADP(+) + phosphate in the intracellular. L-Aspartate-4-semialdehyde:NADP+ oxidoreductase (phosphorylating) (EC 1.2.1.11), encoded by ECD_03285 or MetaCyc_GIYE_3305_MONOMER.
- H(+) + NADH(2-) + L-aspartate 4-semialdehyde <-> L-homoserine zwitterion + NAD(+) in the intracellular. L-Homoserine:NAD+ oxidoreductase (EC 1.1.1.3), encoded by ECD_00002 or ECD_03826.
- H(+) + L-aspartate 4-semialdehyde + NADPH <-> L-homoserine zwitterion + NADP(+) in the intracellular. L-homoserine:NADP+ oxidoreductase (EC 1.1.1.3), encoded by ECD_00002 or ECD_03826 or MetaCyc_GIYE_2_MONOMER.
- H(+) + NADPH + (S)-2,3-dihydrodipicolinate <-> (S)-2,3,4,5-tetrahydrodipicolinate(2-) + NADP(+) in the intracellular. 2,3,4,5-Tetrahydrodipicolinate:NADP+ oxidoreductase (EC 1.3.1.26), encoded by ECD_00035 or MetaCyc_GIYE_35_MONOMER.
- H(+) + NADH(2-) + (S)-2,3-dihydrodipicolinate <-> (S)-2,3,4,5-tetrahydrodipicolinate(2-) + NAD(+) in the intracellular. 2,3,4,5-Tetrahydrodipicolinate:NAD+ oxidoreductase (EC 1.3.1.26), encoded by ECD_00035.
- H2O + (S)-2,3,4,5-tetrahydrodipicolinate(2-) + succinyl-CoA(5-) <-> CoA + L-2-succinylamino-6-oxoheptanedioate(3-) in the intracellular. Succinyl-CoA:2,3,4,5-tetrahydropyridine-2,6-dicarboxylate N-succinyltransferase (EC 2.3.1.117), encoded by ECD_00164.
- L-2-succinylamino-6-oxoheptanedioate(3-) + L-glutamate <-> N-(3-carboxylatopropionyl)-LL-2,6-diaminopimelate(2-) + 2-oxoglutarate in the intracellular. N-Succinyl-L-2,6-diaminoheptanedioate:2-oxoglutarate amino-transferase (EC 2.6.1.17), encoded by ECD_03210 or MetaCyc_GIYE_3230_MONOMER.
- succinate(2-) + (2S,6S)-2,6-diaminopimelic acid dizwitterion <-> N-(3-carboxylatopropionyl)-LL-2,6-diaminopimelate(2-) + H2O in the intracellular. N-Succinyl-LL-2,6-diaminoheptanedioate amidohydrolase (EC 3.5.1.18), encoded by ECD_02363 or MetaCyc_GIYE_2368_MONOMER.
- H(+) + H2O + (S)-2,3,4,5-tetrahydrodipicolinate(2-) <-> (S)-2-amino-6-oxopimelate in the intracellular. R04336 (EC 3.5.99.-), no gene assigned.
- pyruvate + L-aspartate 4-semialdehyde <-> H(+) + H2O + (4S)-4-hydroxy-2,3,4,5-tetrahydro-(2S)-dipicolinate in the intracellular. L-aspartate-4-semialdehyde hydro-lyase [adding pyruvate and cyclizing; (2S,4S)-4-hydroxy-2,3,4,5-tetrahydrodipicolinate-forming] (EC 4.3.3.-, 4.3.3.7), encoded by ECD_02370 or MetaCyc_GIYE_2375_MONOMER.
- H(+) + UDP-N-acetylmuramoyl-L-alanyl-D-glutamyl-6-carboxy-L-lysyl-D-alanyl-D-alanine + ADP + phosphate <-> UDP-N-acetylmuramoyl-L-alanyl-D-gamma-glutamyl-meso-2,6-diaminoheptanedioate(4-) + ATP + D-alanyl-D-alanine in the intracellular. UDP-N-acetylmuramoyl-L-alanyl-D-glutamyl-meso-2,6-diaminoheptanedioate:D-alanyl-D-alanine ligase(ADP-forming) (EC 6.3.2.10, 6.3.2.15), encoded by ECD_00087 or MetaCyc_GIYE_87_MONOMER.
- H(+) + UDP-N-acetylmuramoyl-L-alanyl-D-gamma-glutamyl-meso-2,6-diaminoheptanedioate(4-) + ADP + phosphate <-> ATP + meso-2,6-diaminopimelic acid dizwitterion + UDP-N-acetylmuramoyl-L-alanyl-D-glutamate(4-) in the intracellular. UDP-N-acetylmuramoyl-L-alanyl-D-glutamate:(L)-meso-2,6-diaminoheptanedioate gamma-ligase (ADP-forming) (EC 6.3.2.13), encoded by ECD_00086 or MetaCyc_GIYE_86_MONOMER.
- (2S,6S)-2,6-diaminopimelic acid dizwitterion <-> meso-2,6-diaminopimelic acid dizwitterion in the intracellular. LL-2,6-Diaminoheptanedioate 2-epimerase (EC 5.1.1.7), encoded by ECD_03685 or MetaCyc_GIYE_3716_MONOMER.
- H(+) + meso-2,6-diaminopimelic acid dizwitterion <-> CO(2) + L-lysinium(1+) in the intracellular. meso-2,6-diaminoheptanedioate carboxy-lyase (L-lysine-forming) (EC 4.1.1.20), encoded by ECD_02686 or MetaCyc_GIYE_2703_MONOMER.
- H2O + but-1-ene-1,2,4-tricarboxylate <-> (2R)-homocitrate in the intracellular. 2-Hydroxybutane-1,2,4-tricarboxylate hydro-lyase (EC 4.2.1.114, 4.2.1.36, 4.2.1.79), encoded by ECD_01253.